Organism: Rattus norvegicus
Category: Metabolic

Summary
A triglyceride (TG, triacylglycerol, TAG, or triacylglyceride) is an ester derived from glycerol and three fatty acids. Triglycerides are the main constituents of body fat in humans and other animals, as well as vegetable fat. They are also present in the blood to enable the bidirectional transference of adipose fat and blood glucose from the liver, and are a major component of human skin oils (Wikipedia). De novo biosynthesis of triglycerides is also known as the phosphatidic acid pathway, and it is mainly associated with the liver and adipose tissue. All membrane-localized enzymes are coloured dark green in the image. First, dihydroxyacetone phosphate (or glycerone phosphate) from glycolysis is used by the cytosolic enzyme glycerol-3-phosphate dehydrogenase [NAD(+)] to synthesize sn-glycerol 3-phosphate. Second, the mitochondrial outer membrane enzyme glycerol-3-phosphate acyltransferase esterifies an acyl-group to the sn-1 position of sn-glycerol 3-phosphate to form 1-acyl-sn-glycerol 3-phosphate (lysophosphatidic acid or LPA). The next three steps are localized to the endoplasmic reticulum membrane. The enzyme 1-acyl-sn-glycerol-3-phosphate acyltransferase converts LPA into phosphatidic acid (1,2-diacyl-sn-glycerol 3-phosphate) by esterifying an acyl-group to the sn-2 position of the glycerol backbone. Next, magnesium-dependent phosphatidate phosphatase catalyzes the conversion of phosphatidic acid into diacylglycerol. Last, the enzyme diacylglycerol O-acyltransferase synthesizes triacylglycerol from diacylglycerol and a fatty acyl-CoA.

Reactions
1. NADH + Dihydroxyacetone phosphate + Hydrogen Ion => NAD + Glycerol 3-phosphate; catalyst: Glycerol-3-phosphate dehydrogenase [NAD(+)], cytoplasmic (Gpd1l)
2. Heneicosanoyl-CoA + Glycerol 3-phosphate => Coenzyme A + LPA(21:0/0:0); catalyst: Glycerol-3-phosphate acyltransferase 2, mitochondrial (Gpat2)
3. Transport: LPA(21:0/0:0) [Mitochondrial Outer Membrane] => LPA(21:0/0:0) [Endoplasmic Reticulum Membrane]
4. LPA(21:0/0:0) + Isotridecanoyl-CoA => Coenzyme A + PA(21:0/i-13:0); catalyst: 1-acylglycerol-3-phosphate O-acyltransferase 1
5. PA(21:0/i-13:0) + Water => Phosphate + DG(21:0/i-13:0/0:0); catalyst: Lipin 2
6. Isopentadecanoyl-CoA + DG(21:0/i-13:0/0:0) => Coenzyme A + TG(21:0/i-13:0/i-15:0); catalyst: Diacylglycerol O-acyltransferase (Dgat1)

Linked pathways
Glycolysis via Dihydroxyacetone phosphate

Proteins
Glycerol-3-phosphate dehydrogenase [NAD(+)] (Gpd1l, D3ZAP9); Glycerol-3-phosphate acyltransferase 2, mitochondrial (Gpat2, D3ZI76); 1-acylglycerol-3-phosphate O-acyltransferase 1; Lipin 2; Diacylglycerol O-acyltransferase 1 (Dgat1, Q9ERM3)

Metabolites
Coenzyme A; DG(21:0/i-13:0/0:0); Dihydroxyacetone phosphate; Glycerol 3-phosphate; Heneicosanoyl-CoA; Hydrogen Ion; Isopentadecanoyl-CoA; Isotridecanoyl-CoA; LPA(21:0/0:0); NAD; NADH; PA(21:0/i-13:0); Phosphate; TG(21:0/i-13:0/i-15:0); Water

Pathway: De Novo Triacylglycerol Biosynthesis TG(21:0/i-13:0/i-15:0) (SMP0105989, PW107030)